# Cardiolipin Biosynthesis CL(22:5(4Z,7Z,10Z,13Z,16Z)/22:5(7Z,10Z,13Z,16Z,19Z)/18:2(9Z,12Z)/18:1(9Z)) (SMP0342072)

Organism: Mus musculus
Category: Metabolite Pathway / Metabolic

## Description
Cardiolipin (CL) is an important component of the inner mitochondrial membrane where it constitutes about 20% of the total lipid composition. It is essential for the optimal function of numerous enzymes that are involved in mitochondrial energy metabolism (Wikipedia). Cardiolipin biosynthesis occurs mainly in the mitochondria, but there also exists an alternative synthesis route for CDP-diacylglycerol that takes place in the endoplasmic reticulum. This second route may supplement this pathway. All membrane-localized enzymes are coloured dark green in the image. First, dihydroxyacetone phosphate (or glycerone phosphate) from glycolysis is used by the cytosolic enzyme glycerol-3-phosphate dehydrogenase [NAD(+)] to synthesize sn-glycerol 3-phosphate. Second, the mitochondrial outer membrane enzyme glycerol-3-phosphate acyltransferase esterifies an acyl-group to the sn-1 position of sn-glycerol 3-phosphate to form 1-acyl-sn-glycerol 3-phosphate (lysophosphatidic acid or LPA). Third, the enzyme 1-acyl-sn-glycerol-3-phosphate acyltransferase converts LPA into phosphatidic acid (PA or 1,2-diacyl-sn-glycerol 3-phosphate) by esterifying an acyl-group to the sn-2 position of the glycerol backbone. PA is then transferred to the inner mitochondrial membrane to continue cardiolipin synthesis. Fourth, magnesium-dependent phosphatidate cytidylyltransferase catalyzes the conversion of PA into CDP-diacylglycerol. Fifth, CDP-diacylglycerol--glycerol-3-phosphate 3-phosphatidyltransferase synthesizes phosphatidylglycerophosphate (PGP). Sixth, phosphatidylglycerophosphatase and protein-tyrosine phosphatase dephosphorylates PGP to form phosphatidylglycerol (PG). Last, cardiolipin synthase catalyzes the synthesis of cardiolipin by transferring a phosphatidyl group from a second CDP-diacylglycerol to PG. It requires a divalent metal cation cofactor.

## References
PMID 3027100, PMID 3755721, PMID 3015943, PMID 1721057, PMID 16682971, PMID 16141072